AGORA2 Yersinia pseudotuberculosis B 6863: Geraniol degradation
Organism: Yersinia pseudotuberculosis B 6863
4 reactions and 9 genes.

1. geranyl-diphosphate diphosphate-lyase [(3R)-linalool-forming]
   Geranyl diphosphate + Water ⇌ (3R)-Linalool + Diphosphate  (cytosol)
   Genes: EL213_RS12685 or QZ04_RS12370

2. geranial:NAD+ oxidoreductase
   Water + Nicotinamide adenine dinucleotide + trans-Citral ⇌ Geranic acid + 2 proton + Nicotinamide adenine dinucleotide - reduced  (cytosol)
   Genes: WP_038824313.1 or QZ04_RS07955 or asd

3. 3-hydroxy-5-methylhex-4-enoyl-CoA:NAD+ oxidoreductase
   3-Hydroxy-5-methylhex-4-enoyl-CoA + Nicotinamide adenine dinucleotide ⇌ 5-Methyl-3-oxo-4-hexenoyl-CoA + proton + Nicotinamide adenine dinucleotide - reduced  (cytosol)
   Genes: QZ04_RS02970 or QZ04_RS06370

4. 3-hydroxy-3-(4-methylpent-3-en-1-yl)glutaryl-CoA acetate-lyase
   3-Hydroxy-3-(4-methylpent-3-en-1-yl)glutaryl-CoA ⇌ 7-Methyl-3-oxo-6-octenoyl-CoA + Acetate  (cytosol)
   Genes: QZ04_RS13285 or EL213_RS06295